Glutathione metabolism in an organism or community that the file does not name
Subsystem of SRR9219873.asm1 (Gibbons-Lab/2021_microbiome_course_data), a genome-scale metabolic model of an organism or community that the file does not name. It holds 3 reactions and 4 genes.
The model file names no subsystems; reactions are grouped by the subsystem or pathway that their identifiers have in BiGG, VMH, KEGG or MetaCyc, so a group may be only a fragment of its pathway.

1. Glutathione peroxidase (GTHPe), EC 1.11.1.9
   2 Reduced glutathione + Hydrogen peroxide => Oxidized glutathione + 2 H2O  (extracellular space)
   Genes: k141_41_259

2. Glutathione peridoxase (GTHPi), EC 1.11.1.9
   2 Reduced glutathione + Hydrogen peroxide => Oxidized glutathione + 2 H2O  (cytosol)
   Genes: k141_23_26 or k141_41_259 or k141_41_315

3. Glutathione hydralase (periplasmic) (GTHRDH_syn), EC 3.4.19.13
   Reduced glutathione + H2O => Cys Gly + L-Glutamate  (cytosol)
   Genes: k141_24_89